One subsystem of Path2Models BMID000000140953, a genome-scale metabolic model of Ralstonia solanacearum CFBP2957: 16 reactions and 15 genes.
The model assigns no subsystems; reactions are grouped by the KEGG pathway of their KEGG reaction, so a group may be only a fragment of its pathway. Arrows are two-way because the pipeline did not curate directions.

1. 4-Hydroxyphenylpyruvate:oxygen oxidoreductase (hydroxylating,decarboxylating), EC 1.13.11.27
   CO(2) + homogentisate <=> 3-(4-hydroxyphenyl)pyruvate + dioxygen  (intracellular)
   Genes: RCFBP_10334
   KEGG R02521

2. L-tyrosine:2-oxoglutarate aminotransferase, EC 2.6.1.1, 2.6.1.5, 2.6.1.57, 2.6.1.9
   2-oxoglutarate + L-tyrosine zwitterion <=> 3-(4-hydroxyphenyl)pyruvate + L-glutamate  (intracellular)
   Genes: RCFBP_10500 or RCFBP_20576 or RCFBP_20470
   KEGG R00734

3. L-Tyrosine:oxygen oxidoreductase (deaminating), EC 1.4.3.2
   H(+) + H2O + dioxygen + L-tyrosine zwitterion <=> H(+) + NH4(+) + 3-(4-hydroxyphenyl)pyruvate + hydrogen peroxide  (intracellular)
   Genes: RCFBP_10500 or RCFBP_20470 or RCFBP_20576
   KEGG R00729

4. L-tyrosine:pyruvate aminotransferase, EC 2.6.1.58
   pyruvate + L-tyrosine zwitterion <=> 3-(4-hydroxyphenyl)pyruvate + L-alanine zwitterion  (intracellular)
   Genes: RCFBP_10500 or RCFBP_20470 or RCFBP_20576
   KEGG R09254

5. 5,6-dihydroxyindole:oxygen oxidoreductase, EC 1.14.18.1
   2 H2O + 2 indole-5,6-quinone <=> 2 5,6-dihydroxyindole + dioxygen  (intracellular)
   Genes: RCFBP_11480
   KEGG R04884

6. L-Tyrosine,L-dopa:oxygen oxidoreductase, EC 1.10.3.1, 1.14.18.1
   L-dopa zwitterion + dioxygen + L-tyrosine zwitterion <=> L-dopaquinone zwitterion + H2O + L-dopa zwitterion  (intracellular)
   Genes: RCFBP_11480
   KEGG R02078

7. 1,2-Benzenediol:oxygen oxidoreductase, EC 1.10.3.1, 1.14.18.1
   dioxygen + 2 L-tyrosine zwitterion <=> 2 L-dopa zwitterion  (intracellular)
   Genes: RCFBP_11480
   KEGG R00031, R00731

8. L-Tyrosine,tetrahydrobiopterin:oxygen oxidoreductase (3-hydroxylating), EC 1.14.16.2
   5,6,7,8-tetrahydrobiopterin + dioxygen + L-tyrosine zwitterion <=> H2O + D-erythro-7,8-dihydrobiopterin + L-dopa zwitterion  (intracellular)
   Genes: RCFBP_11480
   KEGG R01815

9. Succinate-semialdehyde:NADP+ oxidoreductase, EC 1.2.1.16, 1.2.1.79
   2 H(+) + succinate(2-) + NADPH <=> 4-oxobutanoate + H2O + NADP(+)  (intracellular)
   Genes: RCFBP_20706 or RCFBP_21417
   KEGG R00714

10. Succinate-semialdehyde:NAD+ oxidoreductase, EC 1.2.1.16, 1.2.1.24
   2 H(+) + NADH(2-) + succinate(2-) <=> 4-oxobutanoate + H2O + NAD(+)  (intracellular)
   Genes: RCFBP_20706 or RCFBP_21417
   KEGG R00713

11. 3,4-dihydroxyphenylethyleneglycol:NAD+ oxidoreductase, EC 1.1.1.1
   3,4-dihydroxyphenylethyleneglycol + NAD(+) <=> H(+) + NADH(2-) + 3,4-dihydroxymandelaldehyde  (intracellular)
   Genes: RCFBP_10307 or RCFBP_11485 or RCFBP_20867
   KEGG R04880

12. 4-hydroxy-2-oxo-heptandioate succinate semialdehyde-lyase (pyruvate-forming), EC 4.1.2.-, 4.1.2.n4
   4-oxobutanoate + pyruvate <=> 4-hydroxy-2-ketopimelate  (intracellular)
   Genes: RCFBP_11598
   KEGG R01645, R01647

13. 3-Maleylpyruvate cis-trans-isomerase, EC 5.2.1.2, 5.2.1.4
   3-maleylpyruvate <=> 3-fumarylpyruvate  (intracellular)
   Genes: RCFBP_21103
   KEGG R03868

14. 3-fumarylpyruvate fumarylhydrolase, EC 3.7.1.-, 3.7.1.20, 3.7.1.5
   H2O + 3-fumarylpyruvate <=> H(+) + pyruvate + fumarate(2-)  (intracellular)
   Genes: RCFBP_21104
   KEGG R01085

15. 4-fumarylacetoacetate fumarylhydrolase, EC 3.7.1.2
   H2O + 4-fumarylacetoacetate(2-) <=> H(+) + acetoacetate + fumarate(2-)  (intracellular)
   Genes: RCFBP_21190
   KEGG R01364

16. 5-Carboxymethyl-2-hydroxymuconate delta2,delta4-2-oxo,delta3-isomerase, EC 5.3.3.10
   (3E)-5-oxopent-3-ene-1,2,5-tricarboxylate <=> 5-Carboxy-2-oxohept-3-enedioate  (intracellular)
   Genes: RCFBP_11007
   KEGG R04379

Subsystem: Tyrosine metabolism